219334.4 (emmamglass/ProbioticsAndWomensHealth): Purine metabolism
Organism: Lacticaseibacillus casei DSM 20011 = JCM 1134 = ATCC 393
82 reactions and 78 genes.
The model file names no subsystems; reactions are grouped by the subsystem or pathway that their identifiers have in BiGG, VMH, KEGG or MetaCyc, so a group may be only a fragment of its pathway.
Gene identifiers with a prefix, such as syf:Synpcc7942_2454, appear to be sequence matches in KEGG and can belong to other species.

reaction | equation | compartment | EC | gene rule | PMID
Diphosphate 5-Phospho-Alpha-D-Ribosyltransferase | Guanine + PRPP → GMP + PPi + H+ | cytosol | 2.4.2.22, 2.4.2.7, 2.4.2.8 | syf:Synpcc7942_2454 or lpq:AF91_08300 or amt:Amet_3326 or lrh:LGG_02515 or lrl:LC705_01578 | -
5'-AMP nucleotidase | H2O + GMP ⇌ Phosphate + Guanosine | cytosol | 3.1.3.5 | bih:BIP78_1623 or ggh:GHH_c30610 | -
Inosine-5'-Phosphate:Nadp+ Oxidoreductase (Aminating) | NADPH + 2 H+ + GMP → NADP + NH3 + IMP | cytosol | 1.6.6.8, 1.7.1.7 | lrl:LC705_00924 | -
IMP dehydrogenase | H2O + NAD + IMP ⇌ NADH + H+ + XMP | cytosol | 1.1.1.205 | lca:LSEI_0217 or mfv:Mfer_0194 or bcae:A4V03_01210 | -
Xanthosine 5'-Phosphate Phosphohydrolase | H2O + XMP → Phosphate + Xanthosine | cytosol | 3.1.3.5 | bih:BIP78_1623 or ggh:GHH_c30610 | -
Gmp Synthetase | ATP + NH3 + XMP → PPi + AMP + 3 H+ + GMP | cytosol | 6.3.4.1, 6.3.5.2 | cgc:Cyagr_2459 or lrl:LC705_01959 | -
Guanylate Kinase | ATP + H+ + GMP ⇌ ADP + GDP | cytosol | 2.7.4.8 | lrh:LGG_02014 or lrh:LGG_01674 | -
GMP synthase | H2O + ATP + L-Glutamine + XMP → PPi + AMP + L-Glutamate + 3 H+ + GMP | cytosol | 6.3.5.2 | cgc:Cyagr_2459 or lrl:LC705_01959 | -
5'-AMP nucleotidase | H2O + IMP ⇌ Phosphate + Inosine | cytosol | 3.1.3.5, 3.1.3.99 | bih:BIP78_1623 or ggh:GHH_c30610 | -
Adenosine Deaminase | H2O + H+ + Adenosine ⇌ NH3 + Inosine | cytosol | 3.5.4.4 | lcl:LOCK919_2385 | -
ADENYLOSUCCINATE-SYNTHASE-RXN | GTP + L-Aspartate + IMP → Adenylosuccinate + Phosphate + GDP + 2 H+ | cytosol | 6.3.4.4 | lro:LOCK900_0124 | -
6-N-(1,2-dicarboxyethyl)AMP AMP-lyase | Adenylosuccinate ⇌ AMP + Fumarate | cytosol | 4.3.2.2 | lro:LOCK900_1045 | -
6-N-(1,2-Dicarboxyethyl)Amp Amp-Lyase | SAICAR ⇌ Fumarate + AICAR | cytosol | 4.3.2.2 | lro:LOCK900_1045 | -
10-Formyltetrahydrofolate:5'-phosphoribosyl-5-amino-4- | 10-Formyltetrahydrofolate + AICAR ⇌ FAICAR + Tetrahydrofolate | cytosol | 2.1.2.3 | lrh:LGG_01805 | -
Phosphoribosylglycinamide Formyltransferase | 10-Formyltetrahydrofolate + GAR ⇌ H+ + Tetrahydrofolate + N-Formyl-GAR | cytosol | 2.1.2.2 | lrh:LGG_01806 | -
Phosphoribosylformylglycinamidine Synthase | H2O + ATP + L-Glutamine + N-Formyl-GAR → ADP + Phosphate + L-Glutamate + H+ + 5'-Phosphoribosylformylglycinamidine | cytosol | 6.3.5.3 | tnr:Thena_1233 | -
Phosphoribosylformylglycinamidine Cyclo-Ligase | 5'-Phosphoribosylformylglycinamidine + ATP ⇌ AIR + ADP + Phosphate + H+ | cytosol | 6.3.3.1 | clt:CM240_2724 or lrh:LGG_01807 | -
5-Amino-1-(5-Phospho-D-Ribosyl)Imidazole:Carbon-Dioxide Ligase (Adp-Forming) | ATP + H2CO3 + AIR → 5-phosphoribosyl-5-carboxyaminoimidazole + ADP + Phosphate + 2 H+ | cytosol | 6.3.4.18 | lrh:LGG_01813 or lrl:LC705_01155 | -
IMP 1,2-hydrolase (decyclizing) | FAICAR → H2O + IMP | cytosol | 2.1.2.3, 3.5.4.10 | lrh:LGG_01805 | -
1-(5'-Phosphoribosyl)-5-Amino-4-Imidazolecarboxamide:Pyrophosphate Phosphoribosyltransferase | 5-Amino-4-imidazolecarboxyamide + PRPP → AICAR + PPi + H+ | cytosol | 2.4.2.7 | syf:Synpcc7942_2454 or lrl:LC705_01578 | -
5-carboxyamino-1-(5-phospho-D-ribosyl)imidazole carboxymutase | 5'-Phosphoribosyl-4-carboxy-5-aminoimidazole → 5-phosphoribosyl-5-carboxyaminoimidazole + H+ | cytosol | 5.4.99.18 | lrh:LGG_01814 | -
GTP:pyruvate 2-O-phosphotransferase | GDP + Phosphoenolpyruvate + H+ ⇌ GTP + Pyruvate | cytosol | 2.7.1.40 | lrh:LGG_01375 | -
dATP:pyruvate O2-phosphotransferase | dGDP + Phosphoenolpyruvate + H+ ⇌ dGTP + Pyruvate | cytosol | 2.7.1.40 | lrh:LGG_01375 | -
dATP:pyruvate 2-O-phosphotransferase | dADP + Phosphoenolpyruvate + H+ ⇌ dATP + Pyruvate | cytosol | 2.7.1.40 | lrh:LGG_01375 | -
2'-Deoxyadenosine 5'-Triphosphate:Oxydized-Thioredoxin 2'-Oxidoreductase | ATP + trdrd ⇌ H2O + dATP + trdox | cytosol | 1.17.4.2 | lro:LOCK900_2258 | -
Dadp Phosphotransferase | ATP + dADP ⇌ ADP + dATP | cytosol | 2.7.4.6 | lrh:LGG_00733 | -
2'-Deoxyguanosine 5'-Triphosphate:Oxydized-Thioredoxin 2'-Oxidoreductase | GTP + trdrd ⇌ H2O + dGTP + trdox | cytosol | 1.17.4.2 | lro:LOCK900_2258 | -
dGTP triphosphohydrolase | H2O + dGTP ⇌ Triphosphate + Deoxyguanosine + H+ | cytosol | 3.1.5.1 | coh:EAV92_05820 | -
2'-Deoxyguanosine 5'-triphosphate diphosphohydrolase | H2O + dGTP → dGMP + PPi + 2 H+ | cytosol | 3.6.1.-, 3.6.1.19 | ntr:B0W44_04475 or htq:FRZ44_51300 or lgs:LEGAS_0681 | -
2'-Deoxyguanosine 5'-monophosphate phosphohydrolase | H2O + dGMP → Phosphate + Deoxyguanosine | cytosol | 3.1.3.5 | bih:BIP78_1623 or ggh:GHH_c30610 or mana:MAMMFC1_01844 | -
Dgmp Phosphotransferase | ATP + H+ + dGMP ⇌ ADP + dGDP | cytosol | 2.7.4.12, 2.7.4.8 | lrh:LGG_02014 or lrh:LGG_01674 | -
2'-Deoxyguanosine 5'-diphosphate:oxidized-thioredoxin | GDP + trdrd ⇌ H2O + dGDP + trdox | cytosol | 1.17.4.1 | lrh:LGG_01475 or jpo:G7058_09485 or lrl:LC705_01491 or mtp:Mthe_1314 | -
Dgdp Phosphotransferase | ATP + dGDP ⇌ ADP + dGTP | cytosol | 2.7.4.6 | lrh:LGG_00733 | -
2'-Deoxyadenosine 5'-diphosphate:oxidized-thioredoxin | ADP + trdrd ⇌ H2O + dADP + trdox | cytosol | 1.17.4.1 | lrh:LGG_01475 or jpo:G7058_09485 or lrl:LC705_01491 or mtp:Mthe_1314 | -
Atp:Damp Phosphotransferase | ATP + H+ + dAMP ⇌ ADP + dADP | cytosol | 2.7.4.11, 2.7.4.3 | lcz:LCAZH_2449 | -
Deoxyguanosine:orthophosphate ribosyltransferase | deoxyribose-1-phosphate + Guanine → Deoxyguanosine + Phosphate | cytosol | 2.4.2.1, 2.4.2.4 | lrl:LC705_00309 | -
Deoxyinosine:orthophosphate ribosyltransferase | HYXN + deoxyribose-1-phosphate → Deoxyinosine + Phosphate | cytosol | 2.4.2.1, 2.4.2.4 | lrl:LC705_00309 | -
Deoxyadenosine Aminohydrolase | H2O + H+ + Deoxyadenosine ⇌ NH3 + Deoxyinosine | cytosol | 3.5.4.4 | lcl:LOCK919_2385 | -
APS:ATP adenylyltransferase | ATP + APS → AppppA + Sulfate + H+ | cytosol | 2.7.7.53 | mmal:CKJ54_13250 | -
P1,P4-Bis(5'-Adenosyl)-Tetraphosphate Adenylohydrolase | H2O + AppppA ⇌ ATP + AMP + H+ | cytosol | 3.6.1.17, 3.6.1.61 | pcl:Pcal_0237 | -
ADP:ATP adenylyltransferase | ATP + ADP → Phosphate + H+ + AppppA | cytosol | 2.7.7.53 | mmal:CKJ54_13250 | -
Adenylate Cyclase, Nucleus | ATP → cAMP + PPi + H+ | cytosol | 4.6.1.1 | lfs:HFV01_24045 or lbo:LBWT_16550 or rca:Rcas_3177 or arp:NIES39_E02730 or ter:Tery_3412 or bof:FQV39_14950 or aba:Acid345_2395 | -
Adenosine 3',5'-Phosphate 5'-Nucleotidohydrolase, Nucleus | H2O + cAMP → AMP + H+ | cytosol | 3.1.4.17, 3.1.4.53 | vbo:CKY39_26590 or ccoh:SAMEA4530647_0482 or fsy:FsymDg_3445 | -
Guanylate Cyclase, Nucleus | GTP → cGMP + PPi + H+ | cytosol | 4.6.1.1, 4.6.1.2 | lfs:HFV01_24045 or lbo:LBWT_16550 or rca:Rcas_3177 or arp:NIES39_E02730 or ter:Tery_3412 or bof:FQV39_14950 or aba:Acid345_2395 | -
GTP diphosphohydrolase (diphosphate-forming) | H2O + GTP → PPi + 2 H+ + GMP | cytosol | 3.6.1.19, 3.6.1.8 | ntr:B0W44_04475 or htq:FRZ44_51300 or lgs:LEGAS_0681 | -
Adenylokinase | ATP + AMP + H+ ⇌ 2 ADP | cytosol | 2.7.4.3 | lcz:LCAZH_2449 | -
3.6.4.9-RXN | H2O + ATP → ADP + Phosphate + H+ | cytosol | 3.6.1.15, 3.6.1.3, 3.6.1.5 | sutk:FG381_02890 or nhl:Nhal_1708 or cmq:B840_02390 or emt:CPZ25_010750 or saf:SULAZ_1426 or lrl:LC705_01783 | -
P1,P4-Bis(5'-nucleosyl)-tetraphosphate nucleotidohydrolase | XppppX + H2O → H+ + XMP + XTP | cytosol | 3.6.1.17 | pcl:Pcal_0237 | -
XTP pyrophosphohydrolase | XTP + H2O → PPi + 2 H+ + XMP | cytosol | 3.6.1.-, 3.6.1.19, 3.6.1.66 | ntr:B0W44_04475 or htq:FRZ44_51300 or lgs:LEGAS_0681 | -
Bis(5'-Nucleosyl)-Tetraphosphatase (Asymmetrical) | GppppG + H2O → GTP + H+ + GMP | cytosol | 3.6.1.17 | pcl:Pcal_0237 | -
5'-Nucleotidase | H2O + AMP → Phosphate + Adenosine | cytosol | 3.1.3.5 | bih:BIP78_1623 or ggh:GHH_c30610 | -
Purine Nucleoside Phosphorylase | Adenosine + Phosphate ⇌ Adenine + Ribose 1-phosphate | cytosol | 2.4.2.1 | lrl:LC705_00309 | -
ADENPRIBOSYLTRAN-RXN | PRPP + Adenine → AMP + PPi + H+ | cytosol | 2.4.2.7, 2.4.2.8 | syf:Synpcc7942_2454 or lrh:LGG_02515 or lrl:LC705_01578 | -
Deoxyadenosine:orthophosphate ribosyltransferase | Adenine + deoxyribose-1-phosphate → Deoxyadenosine + Phosphate | cytosol | 2.4.2.1 | lrl:LC705_00309 | -
ATP:deoxyadenosine 5'-phosphotransferase | ATP + Deoxyadenosine ⇌ dAMP + ADP + H+ | cytosol | 2.7.1.76 | lbu:LBUL_2017 | -
2'-Deoxyadenosine 5'-monophosphate phosphohydrolase | H2O + dAMP → Phosphate + Deoxyadenosine | cytosol | 3.1.3.5 | bih:BIP78_1623 or ggh:GHH_c30610 or mana:MAMMFC1_01844 | -
Inosine:Phosphate Alpha-D-Ribosyltransferase | HYXN + Ribose 1-phosphate → Inosine + Phosphate | cytosol | 2.4.2.1, 2.4.2.15 | lrl:LC705_00309 | -
Xanthosine:Orthophosphate Ribosyltransferase | XAN + Ribose 1-phosphate → Xanthosine + Phosphate | cytosol | 2.4.2.-, 2.4.2.1 | lrl:LC705_00309 | -
Purine Nucleoside Phosphorylase | Guanine + Ribose 1-phosphate → Guanosine + Phosphate | cytosol | 2.4.2.1, 2.4.2.15 | lrl:LC705_00309 | -
Sulfate Adenylyltransferase | PPi + APS → ATP + Sulfate | cytosol | 2.7.7.4 | fer:FNB15_04195 or nio:NITINOP_1277 or aoy:EOV40_005375 or rpe:RPE_1761 or aar:Acear_1950 or rhz:RHPLAN_51790 | -
Adenylylsulfate Kinase | ATP + APS ⇌ ADP + 3-phosphoadenylylsulfate + H+ | cytosol | 2.7.1.25 | fer:FNB15_04195 or nio:NITINOP_1277 or aoy:EOV40_005375 or rpe:RPE_1761 or aar:Acear_1950 or rhz:RHPLAN_51790 | -
Guanine Deaminase | H2O + H+ + Guanine → NH3 + XAN | cytosol | 3.5.4.3 | lro:LOCK900_1111 | -
Xmp:Pyrophosphate Phosphoribosyltransferase | XAN + PRPP → XMP + PPi + H+ | cytosol | 2.4.2.22, 2.4.2.8 | lpq:AF91_08300 or amt:Amet_3326 or lrh:LGG_02515 | -
Urate,Nadh:Oxygen Oxidoreductase (5-Hydroxyisourate Forming) | Urate + NADH + O2 + H+ → 5-Hydroxyisourate + H2O + NAD | cytosol | 1.14.13.113 | kgy:EHF36_08190 | -
Phosphoribosylaminoimidazole-Succinocarboxamide Synthetase | ATP + L-Aspartate + 5'-Phosphoribosyl-4-carboxy-5-aminoimidazole → SAICAR + ADP + Phosphate + 2 H+ | cytosol | 6.3.2.6 | lrg:LRHM_1747 | -
Adp-Ribose Pyrophosphatase | ADPribose + H2O → AMP + 2 H+ + ribose-5-phosphate | cytosol | 3.6.1.-, 3.6.1.13, 3.6.1.21 | lrh:LGG_01297 or lpq:AF91_06700 | -
Glutamine Ribosylpyrophosphate 5-Phosphate Amidotransferase | H2O + L-Glutamine + PRPP → PPi + L-Glutamate + H+ + 5-Phosphoribosylamine | cytosol | 2.4.2.14 | lro:LOCK900_1750 | -
Phosphoribosylglycinamide Synthetase | 5-Phosphoribosylamine + ATP + Glycine → ADP + Phosphate + H+ + GAR | cytosol | 6.3.4.13 | lro:LOCK900_1746 | -
ATP:IDP phosphotransferase | ATP + IDP ⇌ ADP + ITP | cytosol | 2.7.4.6 | lrh:LGG_00733 | -
Inosine 5'-triphosphate pyrophosphohydrolase | H2O + ITP → IMP + PPi + 2 H+ | cytosol | 3.6.1.-, 3.6.1.19, 3.6.1.8 | ntr:B0W44_04475 or htq:FRZ44_51300 or lgs:LEGAS_0681 | -
ATP:ADP phosphatransferase | → | several | - | lrh:LGG_00733 | - Closed in the default model.
Gdp Phosphotransferase | ATP + GDP ⇌ ADP + GTP | cytosol | 2.7.4.6 | lrh:LGG_00733 | -
Atp:Didp Phosphotransferase | dIDP + ATP ⇌ dITP + ADP | cytosol | 2.7.4.6 | lrh:LGG_00733 | -
2'-Deoxyinosine-5'-triphosphate pyrophosphohydrolase | dITP + H2O → dIMP + PPi + 2 H+ | cytosol | 3.6.1.-, 3.6.1.19 | ntr:B0W44_04475 or htq:FRZ44_51300 or lgs:LEGAS_0681 | -
Gtp Diphosphokinase | ATP + GTP ⇌ AMP + 2 H+ + Guanosine 5'-triphosphate,3'-diphosphate | cytosol | 2.7.6.5 | lrh:LGG_01569 or lrl:LC705_00915 | -
Guanosine-5'-Triphosphate,3'-Diphosphate Pyrophosphatase | Guanosine 5'-triphosphate,3'-diphosphate + H2O → Guanosine 3',5'-bis(diphosphate) + Phosphate + H+ | cytosol | 3.6.1.11, 3.6.1.40 | lro:LOCK900_2595 or tav:G4V39_10830 or lrl:LC705_02610 | -
Guanosine-3',5'-bis(diphosphate) 3'-pyrophosphohydrolase | H2O + Guanosine 3',5'-bis(diphosphate) → PPi + GDP | cytosol | 3.1.7.2 | lrh:LGG_01569 | -
Hypoxanthine Phosphoribosyltransferase | PRPP + HYXN → PPi + H+ + IMP | cytosol | 2.4.2.8 | lrh:LGG_02515 | -
2',3'-Cyclic GMP 3'-nucleotidohydrolase | 2',3'-Cyclic GMP + H2O ⇌ Gp + H+ | cytosol | 3.1.4.16 | lrh:LGG_01370 | -
3'-nucleotidase (GMP) | H2O + Gp → Phosphate + Guanosine | cytosol | 3.1.3.6 | lrh:LGG_01370 | -
2',3'-Cyclic AMP 3'-nucleotidohydrolase | 2',3'-Cyclic AMP + H2O ⇌ 3'-AMP + H+ | cytosol | 3.1.4.16 | lrh:LGG_01370 | -
3'-Adenosine monophosphate phosphohydrolase | H2O + 3'-AMP → Phosphate + Adenosine | cytosol | 3.1.3.6 | lrh:LGG_01370 | -